A KEGG organism pathway
Organism: Pseudonocardia sp. HH130629-09 (Prokaryotes > Bacteria > Actinomycetota > Pseudonocardia)
Genes are placed on KEGG's reference pathway by orthology. The organism may not use every step.

## Reaction sequence 1 (genes listed for only part of it)
Step 1: L-Tyrosine <=> 3-(4-Hydroxyphenyl)pyruvate. L-Tyrosine + 2-Oxoglutarate <=> 3-(4-Hydroxyphenyl)pyruvate + L-Glutamate (R00734, EC 2.6.1.9). Catalysed by histidinol-phosphate aminotransferase: XF36_15070, XF36_15520, XF36_24200, XF36_18885.
Step 2: 3-(4-Hydroxyphenyl)pyruvate => Homogentisate. 3-(4-Hydroxyphenyl)pyruvate + Oxygen <=> Homogentisate + CO2 (R02521, EC 1.13.11.27). Catalysed by 4-hydroxyphenylpyruvate dioxygenase: XF36_27660.
Step 3: Homogentisate => 4-Maleylacetoacetate. Homogentisate + Oxygen <=> 4-Maleylacetoacetate (R02519, EC 1.13.11.5). Catalysed by homogentisate 1,2-dioxygenase: XF36_15965, XF36_28950.
Step 4: 4-Maleylacetoacetate => 4-Fumarylacetoacetate. Reaction R03181. No gene is listed for this step.
Step 5: 4-Fumarylacetoacetate => Acetoacetate + Fumarate. Acetoacetate + Fumarate <=> 4-Fumarylacetoacetate + H2O (R01364, EC 3.7.1.2). Catalysed by fumarylacetoacetase: XF36_28960, XF36_22025.

## Further reactions
- Tyramine => 4-Hydroxyphenylacetaldehyde. Tyramine + H2O + Oxygen <=> 4-Hydroxyphenylacetaldehyde + Ammonia + Hydrogen peroxide (R02382, EC 1.4.3.4). Catalysed by monoamine oxidase: XF36_16920.
- Maleylpyruvate <=> 3-Fumarylpyruvate (R03868, EC 5.2.1.4). Catalysed by maleylpyruvate isomerase: XF36_08615.
- 3-Fumarylpyruvate => Pyruvate + Fumarate. 3-Fumarylpyruvate + H2O <=> Fumarate + Pyruvate (R01085, EC 3.7.1.5). Catalysed by acylpyruvate hydrolase: XF36_08610.
- 4-Hydroxyphenylacetate => 3,4-Dihydroxyphenylacetate. 4-Hydroxyphenylacetate + Oxygen + NADH + H+ <=> 3,4-Dihydroxyphenylacetate + NAD+ + H2O (R02698, EC 1.14.14.9). Catalysed by 4-hydroxyphenylacetate 3-monooxygenase: XF36_28690.
- 4-Hydroxyphenylacetaldehyde => 4-Hydroxyphenylethanol. 4-Hydroxyphenylethanol + NAD+ <=> 4-Hydroxyphenylacetaldehyde + NADH + H+ (R04304, EC 1.1.1.90). Catalysed by aryl-alcohol dehydrogenase: XF36_13810.
- 2,4-Dihydroxyhept-2-enedioate => Succinate semialdehyde. Succinate semialdehyde + Pyruvate <=> 2,4-Dihydroxyhept-2-enedioate (R01647, EC 4.1.2.52). Catalysed by 4-hydroxy-2-oxoheptanedioate aldolase: XF36_10040, XF36_14670.
- Succinate semialdehyde => Succinate. Succinate semialdehyde + NAD+ + H2O <=> Succinate + NADH + H+ (R00713, EC 1.2.1.16). Catalysed by succinate-semialdehyde dehydrogenase / glutarate-semialdehyde dehydrogenase: XF36_10170, XF36_18865.
- Succinate semialdehyde => Succinate. Succinate semialdehyde + NADP+ + H2O <=> Succinate + NADPH + H+ (R00714, EC 1.2.1.16, 1.2.1.79). Catalysed by succinate-semialdehyde dehydrogenase / glutarate-semialdehyde dehydrogenase: XF36_10170, XF36_18865.
- Dopamine => 3,4-Dihydroxyphenylacetaldehyde. Dopamine + H2O + Oxygen <=> 3,4-Dihydroxyphenylacetaldehyde + Ammonia + Hydrogen peroxide (R04300, EC 1.4.3.4). Catalysed by monoamine oxidase: XF36_16920.
- 3-Methoxytyramine => 3-Methoxy-4-hydroxyphenylacetaldehyde. 3-Methoxytyramine + H2O + Oxygen <=> 3-Methoxy-4-hydroxyphenylacetaldehyde + Hydrogen peroxide + Ammonia (R04890, EC 1.4.3.4). Catalysed by monoamine oxidase: XF36_16920.
- L-Noradrenaline => 3,4-Dihydroxymandelaldehyde. L-Noradrenaline + H2O + Oxygen <=> 3,4-Dihydroxymandelaldehyde + Ammonia + Hydrogen peroxide (R02532, EC 1.4.3.4). Catalysed by monoamine oxidase: XF36_16920.
- L-Normetanephrine => 3-Methoxy-4-hydroxyphenylglycolaldehyde. L-Normetanephrine + H2O + Oxygen <=> 3-Methoxy-4-hydroxyphenylglycolaldehyde + Ammonia + Hydrogen peroxide (R04893, EC 1.4.3.4). Catalysed by monoamine oxidase: XF36_16920.
- L-Adrenaline => 3,4-Dihydroxymandelaldehyde. L-Adrenaline + H2O + Oxygen <=> 3,4-Dihydroxymandelaldehyde + Methylamine + Hydrogen peroxide (R02919, EC 1.4.3.4). Catalysed by monoamine oxidase: XF36_16920.
- L-Metanephrine => 3-Methoxy-4-hydroxyphenylglycolaldehyde. L-Metanephrine + H2O + Oxygen <=> 3-Methoxy-4-hydroxyphenylglycolaldehyde + Hydrogen peroxide + Methylamine (R04894, EC 1.4.3.4). Catalysed by monoamine oxidase: XF36_16920.
- 3-Hydroxyphenylacetate => 3,4-Dihydroxyphenylacetate. 3-Hydroxyphenylacetate + Oxygen + NADH + H+ <=> 3,4-Dihydroxyphenylacetate + NAD+ + H2O (R03299, EC 1.14.14.9). Catalysed by 4-hydroxyphenylacetate 3-monooxygenase: XF36_28690.

Name of this pathway: Tyrosine metabolism - Pseudonocardia sp. HH130629-09
KEGG pathway pseh00350
Class: Metabolism > Amino acid metabolism
